Biosynthesis of nucleotide sugars - Thermoplasma volcanium
KEGG pathway tvo01250
Organism: Thermoplasma volcanium (Prokaryotes > Archaea > Thermoplasmatota > Thermoplasma)
Projected from a reference pathway through KEGG orthologs, so not all of it need apply to this organism.
Class: Pathway map

## dTDP-L-Rha biosynthesis, Glc-1P => dTDP-L-Rha (module M00793, complete in this genome)
Step 1: D-Glucose 1-phosphate => dTDP-glucose. dTTP + D-Glucose 1-phosphate <=> Diphosphate + dTDP-glucose (R02328, EC 2.7.7.24). Catalysed by glucose-1-phosphate thymidylyltransferase: TVG0948272.
Step 2: dTDP-glucose => dTDP-4-oxo-6-deoxy-D-glucose. dTDP-glucose <=> dTDP-4-oxo-6-deoxy-D-glucose + H2O (R06513, EC 4.2.1.46). Catalysed by dTDP-glucose 4,6-dehydratase: TVG0950610.
Step 3: dTDP-4-oxo-6-deoxy-D-glucose <=> dTDP-4-dehydro-beta-L-rhamnose (R06514, EC 5.1.3.13). Catalysed by dTDP-4-dehydrorhamnose 3,5-epimerase: TVG0949657.
Step 4: dTDP-4-dehydro-beta-L-rhamnose => dTDP-L-rhamnose. dTDP-L-rhamnose + NADP+ <=> dTDP-4-dehydro-beta-L-rhamnose + NADPH + H+ (R02777, EC 1.1.1.133). Catalysed by dTDP-4-dehydrorhamnose reductase: TVG0949121.

## GDP-Man biosynthesis, Fru-6P => GDP-Man (module M01000, complete in this genome)
Step 1: D-Fructose 6-phosphate <=> D-Mannose 6-phosphate. D-Mannose 6-phosphate <=> D-Fructose 6-phosphate (R00772, EC 5.3.1.8). Catalysed by glucose/mannose-6-phosphate isomerase: TVG1514630.
Step 2: D-Mannose 6-phosphate <=> D-Mannose 1-phosphate (R01818, EC 5.4.2.8). Catalysed by phosphomannomutase / phosphoglucomutase: TVG0612677.
Step 3: D-Mannose 1-phosphate => GDP-mannose. GTP + D-Mannose 1-phosphate <=> Diphosphate + GDP-mannose (R00885, EC 2.7.7.13). Catalysed by mannose-1-phosphate guanylyltransferase: TVG0079558.

## GDP-DDmanHep biosynthesis, sedoheptulose-7P => GDP-DDmanHep (module M01028, partly present)
Step 1: Sedoheptulose 7-phosphate <=> D-glycero-alpha-D-manno-Heptose 7-phosphate (R09769, EC 5.3.1.28). Catalysed by D-sedoheptulose 7-phosphate isomerase: TVG1006486.
Step 2: D-glycero-alpha-D-manno-Heptose 7-phosphate => D-glycero-alpha-D-manno-Heptose 1,7-bisphosphate. D-glycero-alpha-D-manno-Heptose 7-phosphate + ATP <=> D-glycero-alpha-D-manno-Heptose 1,7-bisphosphate + ADP (R09770, EC 2.7.1.168). Catalysed by D-glycero-alpha-D-manno-heptose-7-phosphate kinase: TVG0491501, TVG0927911.
Step 3: D-glycero-alpha-D-manno-Heptose 1,7-bisphosphate => D-glycero-alpha-D-manno-Heptose 1-phosphate. D-glycero-alpha-D-manno-Heptose 1,7-bisphosphate + H2O <=> D-glycero-alpha-D-manno-Heptose 1-phosphate + Orthophosphate (R09771, EC 3.1.3.83). Catalysed by D-glycero-D-manno-heptose 1,7-bisphosphate phosphatase: TVG0590688.
Step 4: D-glycero-alpha-D-manno-Heptose 1-phosphate => GDP-D-glycero-alpha-D-manno-heptose. Reaction R09772. No gene is listed for this step.

## UDP-Glc biosynthesis, Glc => UDP-Glc (module M00549, partly present)
Step 1: alpha-D-Glucose => alpha-D-Glucose 6-phosphate. ATP + alpha-D-Glucose <=> ADP + alpha-D-Glucose 6-phosphate (R01786, EC 2.7.1.2). Catalysed by glucokinase: TVG0742429.
Step 2: alpha-D-Glucose 6-phosphate => D-Glucose 1-phosphate. D-Glucose 1-phosphate <=> alpha-D-Glucose 6-phosphate (R00959, EC 5.4.2.2). Catalysed by phosphomannomutase / phosphoglucomutase: TVG0612677.
Step 3: D-Glucose 1-phosphate => UDP-glucose. Reaction R00289. No gene is listed for this step.

## Further reactions
  D-Fructose 6-phosphate => D-Glucosamine 6-phosphate. L-Glutamine + D-Fructose 6-phosphate <=> L-Glutamate + D-Glucosamine 6-phosphate (R00768, EC 2.6.1.16). Catalysed by glutamine---fructose-6-phosphate transaminase (isomerizing): TVG0861800.
  Sedoheptulose 7-phosphate <=> D-glycero-beta-D-manno-Heptose 7-phosphate (R05645, EC 5.3.1.28). Catalysed by D-sedoheptulose 7-phosphate isomerase: TVG1006486.
  D-glycero-beta-D-manno-Heptose 1,7-bisphosphate => D-glycero-beta-D-manno-Heptose 1-phosphate. D-glycero-beta-D-manno-Heptose 1,7-bisphosphate + H2O <=> D-glycero-beta-D-manno-Heptose 1-phosphate + Orthophosphate (R05647, EC 3.1.3.82). Catalysed by D-glycero-D-manno-heptose 1,7-bisphosphate phosphatase: TVG0590688.
  UDP-glucose <=> UDP-alpha-D-galactose (R00291, EC 5.1.3.2). Catalysed by UDP-glucose 4-epimerase: TVG0060866, TVG0926940, TVG0954084.
  alpha-D-Glucose 6-phosphate <=> D-Fructose 6-phosphate (R13199, EC 5.3.1.9). Catalysed by glucose/mannose-6-phosphate isomerase: TVG1514630.
  UDP-glucose => UDP-6-sulfoquinovose. UDP-glucose + Sulfite <=> UDP-6-sulfoquinovose + H2O (R05775, EC 3.13.1.1). Catalysed by UDP-sulfoquinovose synthase: TVG0519952.

## Modules complete in this genome
  dTDP-L-Rha biosynthesis, Glc-1P => dTDP-L-Rha (M00793)
  GDP-Man biosynthesis, Fru-6P => GDP-Man (M01000)
